One subsystem of Propionibacterium avidum 44067 (epalanques/MSBHH), a genome-scale metabolic model of Cutibacterium avidum 44067: 3 reactions and 3 genes.

1. glucose-1-phosphate thymidylyltransferase, EC 2.7.7.24
   H+ + D-Glucose 1-phosphate + dTTP → Diphosphate + dTDP-glucose(2-)  (cytosol)
   Genes: g.30858.CDS.1803

2. dTDPglucose 4,6-dehydratase, EC 4.2.1.46
   dTDP-glucose(2-) → H2O + dTDP-4-dehydro-6-deoxy-alpha-D-glucose(2-)  (cytosol)
   Genes: g.30858.CDS.1988

3. dTDP-4-dehydrorhamnose 3,5-epimerase, EC 5.1.3.13
   dTDP-4-dehydro-6-deoxy-alpha-D-glucose(2-) → dTDP-4-dehydro-6-deoxy-L-mannose(2-)  (cytosol)
   Genes: g.30858.CDS.1128

Subsystem: Nucleotide sugar metabolism